L-ascorbate biosynthesis VI (engineered pathway) in an organism or community that the file does not name
Subsystem of filtered-Reactions.tbl (DriesClose/Validation-PaRMMoSaHN), a genome-scale metabolic model of an organism or community that the file does not name. It holds 3 reactions and 3 genes.

1. 2-dehydro-D-gluconate:NADP+ 2-oxidoreductase (rxn04056_c0), EC 1.1.1.274
   NADP + 2-Dehydro-D-gluconate <=> H+ + NADPH + 2,5-diketo-D-gluconate  (cytosol)
   Genes: EABAIN_01540 or EABAIN_06590 or EABAIN_10490

2. 2-dehydro-L-idonate:NADP+ 5-oxidoreductase (rxn08345_c0), EC 1.1.1.274
   H+ + NADPH + 2,5-diketo-D-gluconate <=> NADP + 2-Dehydro-L-gulonate  (cytosol)
   Genes: EABAIN_01540 or EABAIN_06590 or EABAIN_10490

3. 2-dehydro-L-idonate:NADP+ 5-oxidoreductase (rxn15833_c0), EC 1.1.1.274
   NADP + 2-Dehydro-D-galactonate <=> H+ + NADPH + 2,5-diketo-D-gluconate  (cytosol)
   Genes: EABAIN_01540 or EABAIN_06590 or EABAIN_10490